536232.3 (emmamglass/PATHGENN): Drug metabolism - other enzymes
Organism: Clostridium botulinum A2 str. Kyoto
9 reactions and 16 genes.
The model file names no subsystems; reactions are grouped by the subsystem or pathway that their identifiers have in BiGG, VMH, KEGG or MetaCyc, so a group may be only a fragment of its pathway.
The model names genes by KEGG entries, such as cby:CLM_0179. These are probably homologs, not this organism's own genes.

1. ATP:5-fluorodeoxyuridine 5'-phosphotransferase (rxn11761_c), EC 2.7.1.21
   Floxuridine + ATP <=> 5-Fluorodeoxyuridine monophosphate + ADP + H+  (cytosol)
   Genes: cby:CLM_0179

2. 6-Methylthiopurine 5'-Monophosphate Ribonucleotide:Diphosphate Phospho-D-Ribosyltransferase (rxn11766_c), EC 2.4.2.8
   6-Methylmercaptopurine + PRPP <=> 6-Methylthioinosine-5'-monophosphate + PPi + H+  (cytosol)
   Genes: cbo:CBO3525 or cby:CLM_3486

3. 6-Thioinosine 5'-Monophosphate:Diphosphate Phospho-D-Ribosyltransferase (rxn11765_c), EC 2.4.2.8
   Mercaptopurine + PRPP <=> 6-Thioinosine 5'-monophosphate + PPi + H+  (cytosol)
   Genes: cbo:CBO3525 or cby:CLM_3486

4. 6-thioinosine 5'-monophosphate:NAD+ oxidoreductase (rxn11768_c), EC 1.1.1.205
   6-Thioinosine 5'-monophosphate + H2O + NAD <=> 6-Thioxanthine 5'-monophosphate + NADH + H+  (cytosol)
   Genes: mka:MK1600 or pth:PTH_0801 or cby:CLM_3729 or nid:NPIRD3C_0486 or saf:SULAZ_0484

5. 6-Thioxanthine 5'-Monophosphate:L-Glutamine Amido-Ligase (Amp-Forming) (rxn11772_c), EC 6.3.5.2
   L-Glutamine + 6-Thioxanthine 5'-monophosphate + H2O + ATP <=> 6-Thioguanosine monophosphate + PPi + AMP + L-Glutamate + 3 H+  (cytosol)
   Genes: lsz:JCM16776_0247 or cby:CLM_3728

6. 6-Thioguanosine Monophosphate:Diphosphate Phospho-D-Ribosyltransferase (rxn11773_c), EC 2.4.2.8
   Thioguanine + PRPP <=> PPi + H+ + 6-Thioguanosine monophosphate  (cytosol)
   Genes: cbo:CBO3525 or cby:CLM_3486

7. 5,6-dihydro-5-fluorouracil amidohydrolase (rxn11755_c), EC 3.5.2.2
   5-Fluorodihydrouracil + H2O <=> 2-Fluoro-3-ureidopropionic acid + H+  (cytosol)
   Genes: cby:CLM_3282

8. 5'-deoxy-5-fluorocytidine aminohydrolase (rxn11749_c), EC 3.5.4.5
   5'-Deoxy-5-fluorocytidine + H2O + H+ <=> Doxifluridine + NH3  (cytosol)
   Genes: cbo:CBO2947 or cby:CLM_0305 or cby:CLM_3820

9. ATP:5-fluorouridine 5'-phosphotransferase (rxn11760_c), EC 2.7.1.48
   5-Fluorouridine + ATP <=> 5-Fluorouridine monophosphate + ADP + H+  (cytosol)
   Genes: cby:CLM_2861 or cby:CLM_0245